Path2Models BMID000000140670: Pentose and glucuronate interconversions
Organism: Salmonella gallinarum (strain 287/91 / NCTC 13346)
24 reactions and 43 genes.
The model assigns no subsystems; reactions are grouped by the KEGG pathway of their KEGG reaction, so a group may be only a fragment of its pathway. Arrows are two-way because the pipeline did not curate directions.

reaction | equation | compartment | EC | gene rule | PMID
MNXR4653_i: D-Ribulose-5-phosphate 3-epimerase | D-xylulose 5-phosphate(2-) ⇌ D-ribulose 5-phosphate(2-) | intracellular | 5.1.3.1 | SG3340 or SG3955 or MetaCyc_GH9O_4323_MONOMER | -
MNXR35612_i: ATP:D-ribulose 5-phosphotransferase | H(+) + D-ribulose 5-phosphate(2-) + ADP ⇌ ATP + D-Ribulose | intracellular | 2.7.1.16, 2.7.1.47 | SG0104 | -
MNXR3177_i: 3-dehydro-L-gulonate-6-phosphate carboxy-lyase | H(+) + 3-dehydro-L-gulonate 6-phosphate ⇌ L-xylulose 5-phosphate(2-) + CO(2) | intracellular | 4.1.1.85 | SG3755 or SG4228 or MetaCyc_GH9O_4555_MONOMER or MetaCyc_GH9O_5509_MONOMER | -
MNXR5347_i: L-ribulose-5-phosphate 3-epimerase | L-xylulose 5-phosphate(2-) ⇌ L-ribulose 5-phosphate(2-) | intracellular | 5.-.-.-, 5.1.3.1, 5.1.3.22 | SG3754 or SG4229 or MetaCyc_GH9O_4556_MONOMER or MetaCyc_GH9O_5510_MONOMER | -
MNXR4587_i: ATP:L-ribulose 5-phosphotransferase | H(+) + ADP + L-ribulose 5-phosphate(2-) ⇌ L-Ribulose + ATP | intracellular | 2.7.1.16 | SG0104 | -
MNXR765_i: L-Arabinose aldose-ketose-isomerase | L-arabinopyranose ⇌ L-Ribulose | intracellular | 5.3.1.4 | SG0103 | -
MNXR4588_i: L-ribulose-5-phosphate 4-epimerase | D-xylulose 5-phosphate(2-) ⇌ L-ribulose 5-phosphate(2-) | intracellular | 5.1.3.4 | SG0102 or SG3753 or SG4230 or MetaCyc_GH9O_127_MONOMER or MetaCyc_GH9O_4557_MONOMER or MetaCyc_GH9O_5511_MONOMER | -
MNXR35620_i: ATP:D-xylulose 5-phosphotransferase | H(+) + D-xylulose 5-phosphate(2-) + ADP ⇌ ATP + D-Xylulose | intracellular | 2.7.1.17 | SG3772 | -
MNXR32596_i: D-xylose aldose-ketose-isomerase | D-xylose ⇌ D-Xylulose | intracellular | 5.3.1.5 | SG3771 | -
MNXR37123_i: UTP:alpha-D-glucose-1-phosphate uridylyltransferase | H(+) + diphosphate(3-) + UDP-D-glucose(2-) ⇌ H(+) + UTP (3-) + alpha-D-glucose 1-phosphate(2-) | intracellular | 2.7.7.9 | SG1364 or SG2129 or MetaCyc_GH9O_930_MONOMER or MetaCyc_GH9O_1487_MONOMER | -
MNXR2849_i: D-glucuronate aldose-ketose-isomerase | D-glucopyranuronate ⇌ D-fructuronate | intracellular | 5.3.1.12 | SG3031 | -
MNXR3421_i: D-Mannonate:NAD+ 5-oxidoreductase | H(+) + NADH(2-) + D-fructuronate ⇌ D-mannonate + NAD(+) | intracellular | 1.1.1.57 | SG1611 or SG3030 | -
MNXR3617_i: D-mannonate hydro-lyase | H2O + 2-dehydro-3-deoxy-D-gluconate ⇌ D-mannonate | intracellular | 4.2.1.8 | SG3029 or MetaCyc_GH9O_3905_MONOMER | -
MNXR24865_i: UDP-glucose:NAD+ 6-oxidoreductase | H2O + UDP-D-glucose(2-) + 2 NAD(+) ⇌ 3 H(+) + 2 NADH(2-) + UDP-alpha-D-glucuronate(3-) | intracellular | 1.1.1.22 | SG2110 | -
MNXR1722_i: 3-Dehydro-L-gulonate:NAD+ 2-oxidoreductase | H(+) + NADH(2-) + 2,3-diketogulonate ⇌ 3-dehydro-L-gulonate + NAD(+) | intracellular | 1.1.1.130 | SG3763 or MetaCyc_GH9O_4548_MONOMER | -
MNXR5409_i: 3-Dehydro-L-gulonate:NADP+ 2-oxidoreductase | H(+) + NADPH + 2,3-diketogulonate ⇌ NADP(+) + 3-dehydro-L-gulonate | intracellular | 1.1.1.130 | SG3763 | -
MNXR165_i: ATP:3-dehydro-L-gulonate 6-phosphotransferase | H(+) + 3-dehydro-L-gulonate 6-phosphate + ADP ⇌ ATP + 3-dehydro-L-gulonate | intracellular | 2.7.1.53 | MetaCyc_GH9O_4554_MONOMER | -
MNXR6834_i: 2-Dehydro-3-deoxy-D-gluconate:NAD+ 5-oxidoreductase | H(+) + NADH(2-) + 3-deoxy-D-glycero-hexo-2,5-diulosonate ⇌ 2-dehydro-3-deoxy-D-gluconate + NAD(+) | intracellular | 1.1.1.125, 1.1.1.127 | MetaCyc_GH9O_3746_MONOMER | -
MNXR686_i: D-altronate hydro-lyase (2-dehydro-3-deoxy-D-gluconate-forming) | H2O + 2-dehydro-3-deoxy-D-gluconate ⇌ D-altronate | intracellular | 4.2.1.7 | SG0653 or SG0654 or MetaCyc_GH9O_4049_MONOMER | -
MNXR55612_i: D-Galacturonate aldose-ketose-isomerase | D-Tagaturonate ⇌ alpha-D-galacturonate | intracellular | 5.3.1.12 | SG3031 | -
MNXR35715_i: Pectin pectylhydrolase | H2O + a pectin ⇌ methanol + Pectate | intracellular | 3.1.1.11 | SG0764 | -
MNXR6566_i: 5-Dehydro-4-deoxy-D-glucuronate ketol-isomerase | 5-dehydro-4-deoxy-D-glucuronate ⇌ 3-deoxy-D-glycero-hexo-2,5-diulosonate | intracellular | 5.3.1.17 | SG2927 or MetaCyc_GH9O_3747_MONOMER | -
MNXR59298_i: ATP:L-xylulose 1-phosphotransferase | ATP + L-Xylulose ⇌ ADP + L-Xylulose 1-phosphate | intracellular | 2.7.1.5 | SG3374 | -
MNXR59283_i: L-xylulose 1-phosphate glycolaldehyde-lyase (glycerone-phosphate-forming) | H(+) + glycolaldehyde + glycerone phosphate ⇌ L-Xylulose 1-phosphate | intracellular | 4.1.2.19 | SG3376 | -